One subsystem of output_orthofinder_from_CFT073 (PaulineGHG/aucomana), a genome-scale metabolic model of an organism or community that the file does not name: 8 reactions and 9 genes.

- 2-oxoglutarate + N-acetyl-L-ornithine <=> N-acetyl-L-glutamate 5-semialdehyde + L-glutamate in the cytosol. Acetylornithine aminotransferase, encoded by LF82_0119.
- N-acetyl-L-glutamate 5-semialdehyde + NADP+ + phosphate <=> H+ + N-acetylglutamyl-phosphate + NADPH in the cytosol. N-acetyl-gamma-glutamyl-phosphate reductase, encoded by LF82_0118.
- N-acetyl-L-glutamate + ATP <=> N-acetylglutamyl-phosphate + ADP in the cytosol. Acetylglutamate kinase, encoded by LF82_0117.
- L-glutamate + acetyl-CoA <=> H+ + N-acetyl-L-glutamate + CoA in the cytosol. Amino-acid acetyltransferase, encoded by LF82_0116.
- 2 ATP + hydrogencarbonate + L-glutamine + H2O => L-glutamate + carbamoyl phosphate + 2 ADP + phosphate + 2 H+ in the cytosol. Carbamoyl-phosphate synthase, encoded by (LF82_0265) or (LF82_0266).
- N-acetyl-L-citrulline + H2O => L-citrulline + acetate in the cytosol. Acetylornithine deacetylase, encoded by LF82_0120.
- L-aspartate + ATP + L-citrulline => H+ + L-arginino-succinate + diphosphate + AMP in the cytosol. Argininosuccinate synthase, encoded by LF82_0121.
- L-arginino-succinate <=> fumarate + L-arginine in the cytosol. Argininosuccinate lyase, encoded by LF82_0122.

Subsystem: L-arginine biosynthesis III (via N-acetyl-L-citrulline)